Pyruvate metabolism in Clostridium beijerinckii ATCC 35702
Subsystem of Clostridium_beijerinckii_ATCC_35702_SA-1_SEED_model (marcelo-nd/bacarena_DF), a genome-scale metabolic model of Clostridium beijerinckii ATCC 35702. It holds 12 reactions and 25 genes.
The model file names no subsystems; reactions are grouped by the subsystem or pathway that their identifiers have in BiGG, VMH, KEGG or MetaCyc, so a group may be only a fragment of its pathway.

reaction | equation | compartment | EC | gene rule | PMID
Lactate ferricytochrome c 2 oxidoreductase | 2 Cytochrome c3+ + D-Lactate <=> Pyruvate + 2 H+ + 2 Cytochrome c2+ | cytosol_0 | 1.1.2.4 | fig|864803.3.peg.1569 | -
ATP:pyruvate,water phosphotransferase | H2O + ATP + Pyruvate => Phosphate + AMP + Phosphoenolpyruvate + 3 H+ | cytosol_0 | 2.7.9.2 | fig|864803.3.peg.3693 | -
ATP pyruvate phosphate phosphotransferase | ATP + Phosphate + Pyruvate <=> PPi + AMP + Phosphoenolpyruvate + 2 H+ | cytosol_0 | 2.7.9.1 | fig|864803.3.peg.887 | -
Lactate NAD plus oxidoreductase | NAD + D-Lactate <=> NADH + Pyruvate + H+ | cytosol_0 | 1.1.1.28 | fig|864803.3.peg.1569 or fig|864803.3.peg.1569 | -
(S)-Lactate:ferricytochrome-c 2-oxidoreductase | 2 Cytochrome c3+ + L-Lactate <=> Pyruvate + 2 H+ + 2 Cytochrome c2+ | cytosol_0 | 1.1.2.3 | fig|864803.3.peg.2927 or fig|864803.3.peg.5150 or fig|864803.3.peg.1055 or fig|864803.3.peg.4280 | -
Acetyl-CoA:formate C-acetyltransferase | Acetyl-CoA + Formate <=> CoA + Pyruvate | cytosol_0 | 2.3.1.54 | (fig|864803.3.peg.4269 or fig|864803.3.peg.739 or fig|864803.3.peg.1052 or fig|864803.3.peg.1050 or fig|864803.3.peg.331) or (fig|864803.3.peg.332 or fig|864803.3.peg.1051 or fig|864803.3.peg.4268 or fig|864803.3.peg.735) | -
(S)-lactaldehyde:NAD+ oxidoreductase | H2O + NAD + L-Lactaldehyde <=> NADH + 2 H+ + L-Lactate | cytosol_0 | 1.2.1.-, 1.2.1.21, 1.2.1.22 | fig|864803.3.peg.763 | -
S lactate acetaldehyde lyase formate forming | L-Lactate <=> Formate + Acetaldehyde | cytosol_0 | 4.1.2.36 | fig|864803.3.peg.4351 or fig|864803.3.peg.3280 or fig|864803.3.peg.783 | -
(S)-Malate:NADP+ oxidoreductase(oxaloacetate-decarboxylating) | NADP + L-Malate => NADPH + CO2 + Pyruvate | cytosol_0 | 1.1.1.40 | fig|864803.3.peg.4214 or fig|864803.3.peg.5339 | -
S Lactoylglutathione methylglyoxal lyase isomerizing | (R)-S-Lactoylglutathione <=> GSH + 2-Oxopropanal | cytosol_0 | 4.4.1.5 | fig|864803.3.peg.1981 | -
diphosphate acetate phosphotransferase | PPi + Acetate <=> Phosphate + Acetylphosphate | cytosol_0 | 2.7.2.12 | fig|864803.3.peg.2056 | -
Acetyl phosphate phosphohydrolase | H2O + Acetylphosphate => Phosphate + Acetate + H+ | cytosol_0 | 3.6.1.7 | fig|864803.3.peg.4447 | -

Genes: fig|864803.3.peg.1569, fig|864803.3.peg.3693, fig|864803.3.peg.2927, fig|864803.3.peg.5150, fig|864803.3.peg.1055, fig|864803.3.peg.4280, fig|864803.3.peg.763, fig|864803.3.peg.887, fig|864803.3.peg.2056, fig|864803.3.peg.4447, fig|864803.3.peg.4214, fig|864803.3.peg.5339, fig|864803.3.peg.4351, fig|864803.3.peg.3280, fig|864803.3.peg.783, fig|864803.3.peg.4269, fig|864803.3.peg.739, fig|864803.3.peg.1052, fig|864803.3.peg.1050, fig|864803.3.peg.331, fig|864803.3.peg.332, fig|864803.3.peg.1051, fig|864803.3.peg.4268, fig|864803.3.peg.735, fig|864803.3.peg.1981